One subsystem of Path2Models BMID000000141920, a genome-scale metabolic model of Salmonella typhimurium (strain 14028s / SGSC 2262): 47 reactions and 87 genes.
The model assigns no subsystems; reactions are grouped by the KEGG pathway of their KEGG reaction, so a group may be only a fragment of its pathway. Arrows are two-way because the pipeline did not curate directions.

1. D-fructose-1,6-bisphosphate D-glyceraldehyde-3-phosphate-lyase (glycerone-phosphate-forming), EC 4.1.2.13
   D-fructofuranose 1,6-bisphosphate(4-) ⇌ D-glyceraldehyde 3-phosphate + glycerone phosphate  (intracellular)
   Genes: STM14_2642 or STM14_3708 or MetaCyc_GH9O_692_MONOMER or MetaCyc_GH9O_880_MONOMER or MetaCyc_GH9O_3619_MONOMER or MetaCyc_GH9O_3816_MONOMER or MetaCyc_GH9O_4688_MONOMER or MetaCyc_GH9O_4971_MONOMER or MetaCyc_GH9O_5042_MONOMER

2. D-glyceraldehyde-3-phosphate:NAD+ oxidoreductase (phosphorylating), EC 1.2.1.12, 1.2.1.13, 1.2.1.59
   H(+) + NADH(2-) + 3-phosphonato-D-glyceroyl phosphate(4-) ⇌ D-glyceraldehyde 3-phosphate + NAD(+) + phosphate  (intracellular)
   Genes: STM14_1565 or MetaCyc_GH9O_3818_MONOMER

3. D-glyceraldehyde-3-phosphate aldose-ketose-isomerase, EC 5.3.1.1
   glycerone phosphate ⇌ D-glyceraldehyde 3-phosphate  (intracellular)
   Genes: STM14_4906 or MetaCyc_GH9O_5045_MONOMER

4. D-glyceraldehyde-3-phosphate:NADP+ oxidoreductase (phosphorylating), EC 1.2.1.13, 1.2.1.59
   H(+) + 3-phosphonato-D-glyceroyl phosphate(4-) + NADPH ⇌ NADP(+) + D-glyceraldehyde 3-phosphate + phosphate  (intracellular)
   Genes: STM14_1565

5. Ethanol:NADP+ oxidoreductase, EC 1.1.1.1, 1.1.1.184, 1.1.1.191, 1.1.1.2, 1.1.1.21, 1.1.1.215, 1.1.1.263, 1.1.1.265, 1.1.1.283, 1.1.1.71, 1.1.1.72, 1.1.1.79, 1.1.1.91
   H(+) + NADPH + acetaldehyde ⇌ ethanol + NADP(+)  (intracellular)
   Genes: STM14_1891 or STM14_1968 or STM14_2113 or STM14_3019

6. ethanol:NAD+ oxidoreductase, EC 1.1.1.1, 1.1.1.6, 1.1.1.71, 1.1.1.78
   H(+) + NADH(2-) + acetaldehyde ⇌ ethanol + NAD(+)  (intracellular)
   Genes: STM14_1891 or STM14_1968 or STM14_2113 or STM14_3019 or MetaCyc_GH9O_1491_MONOMER or MetaCyc_GH9O_1728_MONOMER or MetaCyc_GH9O_2684_MONOMER

7. ethanol:cytochrome c oxidoreductase, EC 1.1.2.8
   2 H(+) + 2 ferrocytochrome c + acetaldehyde ⇌ 2 ferricytochrome c + ethanol  (intracellular)
   Genes: STM14_1891 or STM14_1968 or STM14_2113 or STM14_3019

8. ethanol:cytochrome c oxidoreductase, EC 1.1.2.7
   2 H(+) + 2 a reduced cytochrome cL + acetaldehyde ⇌ ethanol + 2 Cytochrome cL  (intracellular)
   Genes: STM14_1891 or STM14_1968 or STM14_2113 or STM14_3019

9. enzyme N6-(dihydrolipoyl)lysine:NAD+ oxidoreductase, EC 1.8.1.4
   H(+) + NADH(2-) + Enzyme N6-(lipoyl)lysine ⇌ dihydrolipoylprotein + NAD(+)  (intracellular)
   Genes: STM14_0185 or STM14_0855 or STM14_0856 or STM14_0183 or STM14_0184

10. acetyl-CoA:enzyme N6-(dihydrolipoyl)lysine S-acetyltransferase, EC 2.3.1.12
   dihydrolipoylprotein + acetyl-CoA(4-) ⇌ CoA + [Dihydrolipoyllysine-residue acetyltransferase] S-acetyldihydrolipoyllysine  (intracellular)
   Genes: STM14_0184 or STM14_0183 or STM14_0185

11. R03270, EC 1.2.4.1
   H(+) + [Dihydrolipoyllysine-residue acetyltransferase] S-acetyldihydrolipoyllysine + Thiamine diphosphate ⇌ 2-Hydroxyethyl-ThPP + Enzyme N6-(lipoyl)lysine  (intracellular)
   Genes: STM14_0183 or STM14_0184 or STM14_0185

12. pyruvate:thiamin diphosphate acetaldehydetransferase (decarboxylating), EC 1.2.4.1, 2.2.1.6, 4.1.1.1
   H(+) + H(+) + pyruvate + Thiamine diphosphate ⇌ CO(2) + 2-Hydroxyethyl-ThPP  (intracellular)
   Genes: STM14_0183 or STM14_0139 or STM14_0140 or STM14_4576 or STM14_4577 or STM14_4698 or STM14_4699 or STM14_0184 or STM14_0185 or MetaCyc_GH9O_188_MONOMER or MetaCyc_GH9O_2586_MONOMER

13. ATP:oxaloacetate carboxy-lyase (transphosphorylating;phosphoenolpyruvate-forming), EC 4.1.1.49
   CO(2) + ADP + phosphoenolpyruvate ⇌ ATP + oxaloacetate  (intracellular)
   Genes: STM14_4215 or STM14_4954 or MetaCyc_GH9O_4345_MONOMER or MetaCyc_GH9O_5094_MONOMER

14. GTP:oxaloacetate carboxy-lyase (adding GTP;phosphoenolpyruvate-forming), EC 4.1.1.32
   H(+) + oxaloacetate + GTP ⇌ CO(2) + GDP(2-) + phosphoenolpyruvate  (intracellular)
   Genes: STM14_4215 or STM14_4954 or MetaCyc_GH9O_4345_MONOMER or MetaCyc_GH9O_5094_MONOMER

15. pyruvate:ferredoxin 2-oxidoreductase (CoA-acetylating), EC 1.2.7.-, 1.2.7.1
   H(+) + CO(2) + reduced ferredoxin + acetyl-CoA(4-) ⇌ CoA + oxidized ferredoxin + pyruvate  (intracellular)
   Genes: STM14_0183 or STM14_0184 or STM14_0185 or STM14_1099 or STM14_3923 or STM14_4946 or STM14_984 or STM14_1995

16. ATP:pyruvate 2-O-phosphotransferase, EC 2.7.1.40
   pyruvate + ATP ⇌ H(+) + ADP + phosphoenolpyruvate  (intracellular)
   Genes: STM14_1672 or STM14_2296 or STM14_3098 or STM14_1639 or MetaCyc_GH9O_1276_MONOMER or MetaCyc_GH9O_1948_MONOMER

17. 2-phospho-D-glycerate hydro-lyase (phosphoenolpyruvate-forming), EC 4.2.1.11
   H2O + phosphoenolpyruvate ⇌ 2-phospho-D-glycerate  (intracellular)
   Genes: STM14_3557 or MetaCyc_GH9O_3656_MONOMER

18. 2-Phospho-D-glycerate 2,3-phosphomutase, EC 5.4.2.1, 5.4.2.4
   3-phospho-D-glycerate ⇌ 2-phospho-D-glycerate  (intracellular)
   Genes: STM14_0896 or STM14_4464 or STM14_5506 or MetaCyc_GH9O_2747_MONOMER or MetaCyc_GH9O_4590_MONOMER or MetaCyc_GH9O_5752_MONOMER

19. ITP:oxaloacetate carboxy-lyase (adding ITP; phosphoenolpyruvate-forming), EC 4.1.1.32, 4.1.1.49
   H(+) + CO(2) + phosphoenolpyruvate + IDP ⇌ ITP(3-) + oxaloacetate  (intracellular)
   Genes: STM14_4215 or STM14_4954

20. (S)-Lactate:NAD+ oxidoreductase, EC 1.1.1.27
   H(+) + NADH(2-) + pyruvate ⇌ (S)-lactate + NAD(+)  (intracellular)
   Genes: STM14_4453 or MetaCyc_GH9O_4579_MONOMER

21. Acetaldehyde:NAD+ oxidoreductase, EC 1.17.1.4, 1.2.1.18, 1.2.1.19, 1.2.1.21, 1.2.1.22, 1.2.1.24, 1.2.1.28, 1.2.1.3, 1.2.1.31, 1.2.1.32, 1.2.1.36, 1.2.1.39, 1.2.1.41, 1.2.1.46, 1.2.1.47, 1.2.1.48, 1.2.1.5, 1.2.1.69, 1.2.1.8, 1.5.1.12
   H2O + acetaldehyde + NAD(+) ⇌ 2 H(+) + NADH(2-) + acetate  (intracellular)

22. Acetate:CoA ligase (AMP-forming), EC 6.2.1.1
   diphosphate(3-) + AMP + acetyl-CoA(4-) ⇌ CoA + acetate + ATP  (intracellular)
   Genes: STM14_5141 or MetaCyc_GH9O_5259_MONOMER

23. Acetate:CoA ligase (ADP-forming), EC 6.2.1.13
   CoA + acetate + ATP ⇌ acetyl-CoA(4-) + ADP + phosphate  (intracellular)
   Genes: STM14_5141 or MetaCyc_GH9O_5259_MONOMER

24. ATP:D-fructose-6-phosphate 1-phosphotransferase, EC 2.7.1.11
   H(+) + D-fructofuranose 1,6-bisphosphate(4-) + ADP ⇌ ATP + beta-D-fructofuranose 6-phosphate(2-)  (intracellular)
   Genes: STM14_1610 or STM14_3940 or STM14_4885 or STM14_4911 or STM14_5302 or MetaCyc_GH9O_2011_MONOMER or MetaCyc_GH9O_5024_MONOMER

25. D-Fructose-1,6-bisphosphate 1-phosphohydrolase, EC 3.1.3.11
   H2O + D-fructofuranose 1,6-bisphosphate(4-) ⇌ beta-D-fructofuranose 6-phosphate(2-) + phosphate  (intracellular)
   Genes: STM14_4911 or STM14_5302 or STM14_1610 or STM14_3940 or STM14_4885 or MetaCyc_GH9O_5050_MONOMER or MetaCyc_GH9O_5545_MONOMER

26. alpha-D-Glucose 6-phosphate ketol-isomerase, EC 5.3.1.9
   beta-D-fructofuranose 6-phosphate(2-) ⇌ alpha-D-glucose 6-phosphate(2-)  (intracellular)
   Genes: STM14_3322 or STM14_5075 or MetaCyc_GH9O_5189_MONOMER

27. Protein-N(pai)-phosphohistidine:sugar N(pai)-phosphotransferase, EC 2.7.1.69
   2 H(+) + alpha-D-glucose 6-phosphate(2-) + Protein histidine ⇌ D-glucopyranose + Protein N(pi)-phospho-L-histidine  (intracellular)
   Genes: STM14_1377 or STM14_2991

28. Protein-N(pai)-phosphohistidine:sugar N(pai)-phosphotransferase, EC 2.7.1.69
   2 H(+) + arbutin 6-phosphate + Protein histidine ⇌ hydroquinone O-beta-D-glucopyranoside + Protein N(pi)-phospho-L-histidine  (intracellular)
   Genes: STM14_2991

29. Protein-N(pai)-phosphohistidine:sugar N(pai)-phosphotransferase, EC 2.7.1.69
   2 H(+) + salicin-6-phosphate + Protein histidine ⇌ salicin + Protein N(pi)-phospho-L-histidine  (intracellular)
   Genes: STM14_2991

30. alpha-D-Glucose 1-phosphate 1,6-phosphomutase, EC 5.4.2.10, 5.4.2.2, 5.4.2.5, 5.4.2.6, 5.4.2.8
   alpha-D-glucose 6-phosphate(2-) ⇌ alpha-D-glucose 1-phosphate(2-)  (intracellular)
   Genes: STM14_0815 or MetaCyc_GH9O_2836_MONOMER

31. alpha-D-glucose-1-phosphate phosphohydrolase, EC 3.1.3.10
   H2O + alpha-D-glucose 1-phosphate(2-) ⇌ phosphate + alpha-D-glucose  (intracellular)
   Genes: STM14_1270

32. D-glucose 1-epimerase, EC 5.1.3.3
   beta-D-glucose ⇌ alpha-D-glucose  (intracellular)
   Genes: STM14_0898 or MetaCyc_GH9O_2745_MONOMER

33. ATP:alpha-D-glucose 6-phosphotransferase, EC 2.7.1.1, 2.7.1.2
   H(+) + alpha-D-glucose 6-phosphate(2-) + ADP ⇌ ATP + alpha-D-glucose  (intracellular)
   Genes: STM14_2956

34. alpha-D-Glucose 6-phosphate phosphohydrolase, EC 3.1.3.9
   H2O + alpha-D-glucose 6-phosphate(2-) ⇌ phosphate + alpha-D-glucose  (intracellular)
   Genes: STM14_2956

35. Polyphosphate:D-glucose 6-phosphotransferase, EC 2.7.1.63
   an oligophosphate + alpha-D-glucose ⇌ an oligophosphate + alpha-D-glucose 6-phosphate(2-)  (intracellular)
   Genes: STM14_2956

36. Polyphosphate:D-glucose 6-phosphotransferase, EC 2.7.1.63
   beta-D-glucose + an oligophosphate ⇌ an oligophosphate + beta-D-glucose 6-phosphate(2-)  (intracellular)
   Genes: STM14_2956

37. D-glucose-6-phosphate aldose-ketose-isomerase, EC 5.3.1.9
   beta-D-fructofuranose 6-phosphate(2-) ⇌ beta-D-glucose 6-phosphate(2-)  (intracellular)
   Genes: STM14_3322 or STM14_5075 or MetaCyc_GH9O_5189_MONOMER

38. ATP:beta-D-glucose 6-phosphotransferase, EC 2.7.1.1, 2.7.1.2
   H(+) + beta-D-glucose 6-phosphate(2-) + ADP ⇌ beta-D-glucose + ATP  (intracellular)
   Genes: STM14_2956 or MetaCyc_GH9O_555_MONOMER

39. ADP:D-glucose 6-phosphotransferase, EC 2.7.1.147
   H(+) + AMP + beta-D-glucose 6-phosphate(2-) ⇌ beta-D-glucose + ADP  (intracellular)
   Genes: STM14_2956

40. alpha-D-Glucose 6-phosphate ketol-isomerase, EC 5.1.3.15, 5.3.1.9
   alpha-D-glucose 6-phosphate(2-) ⇌ beta-D-glucose 6-phosphate(2-)  (intracellular)
   Genes: STM14_3322 or STM14_5075 or STM14_1563

41. Arbutin 6-phosphate glucohydrolase, EC 3.2.1.86
   H2O + arbutin 6-phosphate ⇌ hydroquinone + beta-D-glucose 6-phosphate(2-)  (intracellular)
   Genes: STM14_1598 or STM14_3684 or STM14_4554

42. Salicin 6-phosphate glucohydrolase, EC 3.2.1.86
   H2O + salicin-6-phosphate ⇌ salicyl alcohol + beta-D-glucose 6-phosphate(2-)  (intracellular)
   Genes: STM14_1598 or STM14_3684 or STM14_4554

43. ADP:D-glucose 6-phosphotransferase, EC 2.7.1.147
   H(+) + AMP + alpha-D-glucose 6-phosphate(2-) ⇌ ADP + alpha-D-glucose  (intracellular)
   Genes: STM14_2956

44. D-Glucose-1-phosphate:D-glucose-1-phosphate 6-phosphotransferase, EC 2.7.1.41
   alpha-D-glucose 1,6-bisphosphate(4-) + alpha-D-glucose ⇌ 2 alpha-D-glucose 1-phosphate(2-)  (intracellular)
   Genes: STM14_1270

45. ADP:D-fructose-6-phosphate 1-phosphotransferase, EC 2.7.1.146
   H(+) + AMP + D-fructofuranose 1,6-bisphosphate(4-) ⇌ ADP + beta-D-fructofuranose 6-phosphate(2-)  (intracellular)
   Genes: STM14_1610 or STM14_3940 or STM14_4885 or STM14_4911 or STM14_5302

46. 3-phospho-D-glycerate 1,2-phosphomutase, EC 5.4.2.1, 5.4.2.4
   H(+) + 2,3-bisphosphonato-D-glycerate(5-) ⇌ 3-phosphonato-D-glyceroyl phosphate(4-)  (intracellular)
   Genes: MetaCyc_GH9O_2747_MONOMER or MetaCyc_GH9O_4590_MONOMER

47. ATP:3-phospho-D-glycerate 1-phosphotransferase, EC 2.7.2.3
   3-phosphonato-D-glyceroyl phosphate(4-) + ADP ⇌ 3-phospho-D-glycerate + ATP  (intracellular)
   Genes: STM14_3709 or MetaCyc_GH9O_3817_MONOMER

Genes: STM14_2642, STM14_3708, MetaCyc_GH9O_692_MONOMER, MetaCyc_GH9O_880_MONOMER, MetaCyc_GH9O_3619_MONOMER, MetaCyc_GH9O_3816_MONOMER, MetaCyc_GH9O_4688_MONOMER, MetaCyc_GH9O_4971_MONOMER, MetaCyc_GH9O_5042_MONOMER, STM14_1891, STM14_1968, STM14_2113, STM14_3019, MetaCyc_GH9O_1491_MONOMER, MetaCyc_GH9O_1728_MONOMER, MetaCyc_GH9O_2684_MONOMER, STM14_0183, STM14_0139, STM14_0140, STM14_4576, STM14_4577, STM14_4698, STM14_4699, STM14_0184, STM14_0185, MetaCyc_GH9O_188_MONOMER, MetaCyc_GH9O_2586_MONOMER, STM14_1672, STM14_2296, STM14_3098, STM14_1639, MetaCyc_GH9O_1276_MONOMER, MetaCyc_GH9O_1948_MONOMER, STM14_3557, MetaCyc_GH9O_3656_MONOMER, STM14_0896, STM14_4464, STM14_5506, MetaCyc_GH9O_2747_MONOMER, MetaCyc_GH9O_4590_MONOMER, MetaCyc_GH9O_5752_MONOMER, STM14_1565, MetaCyc_GH9O_3818_MONOMER, STM14_4906, MetaCyc_GH9O_5045_MONOMER, STM14_1610, STM14_3940, STM14_4885, STM14_4911, STM14_5302, MetaCyc_GH9O_2011_MONOMER, MetaCyc_GH9O_5024_MONOMER, MetaCyc_GH9O_5050_MONOMER, MetaCyc_GH9O_5545_MONOMER, STM14_1377, STM14_2991, STM14_3322, STM14_5075, MetaCyc_GH9O_5189_MONOMER, STM14_0815, MetaCyc_GH9O_2836_MONOMER, STM14_2956, MetaCyc_GH9O_555_MONOMER, STM14_1563, STM14_0898, MetaCyc_GH9O_2745_MONOMER, STM14_1270, STM14_0855, STM14_0856, STM14_3709, MetaCyc_GH9O_3817_MONOMER, STM14_1598, STM14_3684, STM14_4554, STM14_4215, STM14_4954, MetaCyc_GH9O_4345_MONOMER, MetaCyc_GH9O_5094_MONOMER, STM14_5141, MetaCyc_GH9O_5259_MONOMER, STM14_4453, MetaCyc_GH9O_4579_MONOMER, STM14_1099, STM14_3923, STM14_4946, STM14_984, STM14_1995

Subsystem: Glycolysis / Gluconeogenesis